Glycine and Serine Metabolism in an organism or community that the file does not name
Subsystem of Saureus_iSB619 (cnapy-org/metabolic-pathway-maps), a genome-scale metabolic model of an organism or community that the file does not name. It holds 4 reactions.
The model file names no subsystems; reactions are grouped by the subsystem or pathway that their identifiers have in BiGG, VMH, KEGG or MetaCyc, so a group may be only a fragment of its pathway.

1. glycine C-acetyltransferase (GLYAT), EC 2.3.1.29, 2.3.1.37
   Acetyl-CoA + Glycine <=> L-2-Amino-3-oxobutanoate + Coenzyme A  (cytosol)

2. phosphoglycerate dehydrogenase (PGCD), EC 1.1.1.95
   3-Phospho-D-glycerate + Nicotinamide adenine dinucleotide => 3-Phosphohydroxypyruvate + H+ + Nicotinamide adenine dinucleotide - reduced  (cytosol)

3. phosphoserine transaminase (PSERT), EC 2.6.1.52
   3-Phosphohydroxypyruvate + L-Glutamate => 2-Oxoglutarate + O-Phospho-L-serine  (cytosol)

4. phosphoserine phosphatase (L-serine) (PSP_L), EC 3.1.3.3
   H2O + O-Phospho-L-serine => Phosphate + L-Serine  (cytosol)